MetaCyc:sucrose biosynthesis I (from photosynthesis) in an organism or community that the file does not name
Subsystem of Model Exported from COBRA Toolbox (emilpaulitz/PCM), a genome-scale metabolic model of an organism or community that the file does not name. It holds 7 reactions and 24 genes.

1. D-Fructose-1,6-bisphosphate 1-phosphohydrolase, EC 3.1.3.11
   H2O, water + Fructose 1,6-bisphosphate → Orthophosphate + 2 H+, proton + D-Fructose 6-phosphate  (chloroplast)
   Genes: LOC104433100 or LOC104433102 or lcl_NC_052612.1_prot_XP_010044046.1_1375

2. D-glyceraldehyde-3-phosphate:NAD+ oxidoreductase (phosphorylating), EC 1.2.1.12, 1.2.1.59
   NAD+ + Orthophosphate + Glyceraldehyde 3-phosphate ⇌ NADH + H+, proton + 3-Phospho-D-glyceroyl phosphate  (chloroplast)
   Genes: LOC104451034

3. D-fructose-1,6-bisphosphate D-glyceraldehyde-3-phosphate-lyase (glycerone-phosphate-forming), EC 4.1.2.13
   Fructose 1,6-bisphosphate ⇌ 4 H+, proton + Dihydroxyacetone phosphate + Glyceraldehyde 3-phosphate  (chloroplast)
   Genes: LOC104418880 or LOC104433167 or LOC104453379 or lcl_NC_052613.1_prot_XP_010044133.2_3531 or lcl_NC_052618.1_prot_XP_010066215.2_1634 or lcl_NC_052620.1_prot_XP_010028648.1_1532

4. ATP:3-phospho-D-glycerate 1-phosphotransferase, EC 2.7.2.3
   Adenosine 5-triphosphate + 3-Phosphoglycerate ⇌ Adenosine 5-diphosphate + 3-Phospho-D-glyceroyl phosphate  (chloroplast)
   Genes: LOC104448686 or lcl_NC_052617.1_prot_XP_010060861.1_1348 or lcl_NC_052617.1_prot_XP_010064085.2_5024

5. alpha-D-Glucose 6-phosphate ketol-isomerase, EC 5.3.1.9
   alpha-D-Glucose 6-phosphate ⇌ D-Fructose 6-phosphate  (chloroplast)
   Genes: LOC104449168 or lcl_NC_052622.1_prot_XP_010061514.2_3053

6. UDP-glucose:D-fructose-6-phosphate 2-alpha-D-glucosyltransferase, EC 2.4.1.14
   UDP-Glucose + D-Fructose 6-phosphate → Uridine diphosphate + H+, proton + Sucrose 6'-phosphate  (chloroplast)
   Genes: Potri.018G124700 or Potri.018G025100 or Potri.006G064300 or Potri.017G057800 or Potri.013G095500 or Potri.001G317600
   Note: Evidence and GPR from Uniprot or BRENDA

7. sucrose-6F-phosphate phosphohydrolase, EC 3.1.3.24
   H2O, water + Sucrose 6'-phosphate → Orthophosphate + 2 H+, proton + Sucrose  (chloroplast)
   Genes: Potri.006G199800 or Potri.008G013300 or Potri.016G066100
   Note: Evidence and GPR from Uniprot or BRENDA